Ubiquinone and other terpenoid-quinone biosynthesis in Christensenellaceae bacterium Phil1
Subsystem of 1930012.0 (lanl/friendlyNets), a genome-scale metabolic model of Christensenellaceae bacterium Phil1. It holds 10 reactions.
The model file names no subsystems; reactions are grouped by the subsystem or pathway that their identifiers have in BiGG, VMH, KEGG or MetaCyc, so a group may be only a fragment of its pathway.

- Chorismate → 4-Hydroxybenzoate + Pyruvate in the cytosol. chorismate pyruvate-lyase (4-hydroxybenzoate-forming) (EC 4.1.3.40), no gene assigned.
- 4-Hydroxybenzoate + Farnesylfarnesylgeraniol → 3-Octaprenyl-4-hydroxybenzoate + PPi + H+ in the cytosol. all-trans-octaprenyl-diphosphate:4-hydroxybenzoate 3-octaprenyltransferase (EC 2.5.1.-, 2.5.1.39), no gene assigned.
- Chorismate → Isochorismate in the cytosol. Chorismate hydroxymutase (EC 5.4.4.2, 5.4.99.6), no gene assigned.
- Isochorismate + 2-Oxoglutarate + H+ → CO2 + 2-Succinyl-5-enolpyruvyl-6-hydroxy-3-cyclohexene-1-carboxylate in the cytosol. 2-succinyl-5-enolpyruvyl-6-hydroxy-3-cyclohexene-1-carboxylate synthase (EC 2.2.1.9), no gene assigned.
- 2-Succinyl-5-enolpyruvyl-6-hydroxy-3-cyclohexene-1-carboxylate → SHCHC + Pyruvate in the cytosol. 2-succinyl-6-hydroxy-2,4-cyclohexadiene-1-carboxylate synthase (EC 4.2.99.20), no gene assigned.
- SHCHC → H2O + Succinylbenzoate in the cytosol. (1R,6R)-6-hydroxy-2-succinylcyclohexa-2,4-diene-1-carboxylate hydrolyase (2-succinylbenzoate-forming) (EC 4.2.1.113), no gene assigned.
- Succinylbenzoate + ATP + CoA → PPi + AMP + H+ + Succinylbenzoyl-CoA in the cytosol. O-Succinylbenzoate:CoA ligase (AMP-forming) (EC 6.2.1.26), no gene assigned.
- 2-Octaprenyl-6-methoxyphenol + NADPH + O2 → H2O + NADP + H+ + 2-Octaprenyl-6-methoxy-1,4-benzoquinone in the cytosol. rxn03396 (EC 1.14.13.-), no gene assigned.
- 2-Octaprenyl-6-methoxy-1,4-benzoquinone + S-Adenosyl-L-methionine → S-Adenosyl-homocysteine + 2-Octaprenyl-3-methyl-6-methoxy-1,4-benzoquinone + H+ in the cytosol. rxn03397_c0 (EC 2.1.1.201), no gene assigned.
- O2 + NADPH + H+ + 2-Octaprenyl-3-methyl-6-methoxy-1,4-benzoquinone → 2-Octaprenyl-3-methyl-5-hydroxy-6-methoxy-1,4-benzoquinone + H2O + NADP in the cytosol. 2-Octaprenyl-3-methyl-6-methoxy-1,4-benzoquinone ,NADPH2:oxygen oxidoreductase (EC 1.14.13.-), no gene assigned.